One subsystem of Model Exported from COBRA Toolbox (hongzhonglu/yeast_GEM_multi_omics_analysis), a genome-scale metabolic model of Saccharomyces cerevisiae S288C: 13 reactions and 19 genes.

1. phosphoglucomutase
   D-glucose 6-phosphate <-> D-glucose 1-phosphate  (cytoplasm)
   Genes: PGM2 or PGM1

2. phosphopentomutase
   alpha-D-ribose 1-phosphate(2-) <-> ribose-5-phosphate  (cytoplasm)
   Genes: PGM1 or PGM2 or PRM15

3. phosphoribosylpyrophosphate synthetase
   ATP + ribose-5-phosphate -> AMP + H+ + PRPP  (cytoplasm)
   Genes: (PRS1 and PRS2) or (PRS1 and PRS3) or (PRS1 and PRS4) or (PRS2 and PRS5) or (PRS4 and PRS5)

4. ribose-5-phosphate isomerase
   D-ribulose 5-phosphate <-> ribose-5-phosphate  (cytoplasm)
   Genes: RKI1

5. transketolase 1
   D-xylulose 5-phosphate + ribose-5-phosphate <-> glyceraldehyde 3-phosphate + sedoheptulose 7-phosphate  (cytoplasm)
   Genes: TKL2 or TKL1

6. transaldolase
   glyceraldehyde 3-phosphate + sedoheptulose 7-phosphate <-> D-erythrose 4-phosphate + D-fructose 6-phosphate  (cytoplasm)
   Genes: NQM1 or TAL1

7. transketolase 2
   D-erythrose 4-phosphate + D-xylulose 5-phosphate <-> D-fructose 6-phosphate + glyceraldehyde 3-phosphate  (cytoplasm)
   Genes: TKL2 or TKL1

8. D-Gluconate:NADP+ 5-oxidoreductase
   H+ + NADPH + 5-dehydro-D-gluconate -> NADP(+) + D-gluconate  (cytoplasm)

9. glucose 6-phosphate dehydrogenase
   D-glucose 6-phosphate + NADP(+) -> 6-O-phosphono-D-glucono-1,5-lactone + H+ + NADPH  (cytoplasm)
   Genes: ZWF1

10. 6-phosphogluconolactonase
   6-O-phosphono-D-glucono-1,5-lactone + H2O -> 6-phospho-D-gluconate + H+  (cytoplasm)
   Genes: SOL4 or SOL3

11. phosphogluconate dehydrogenase
   6-phospho-D-gluconate + NADP(+) -> CO2 + D-ribulose 5-phosphate + NADPH  (cytoplasm)
   Genes: GND2 or GND1

12. ribulose 5-phosphate 3-epimerase
   D-ribulose 5-phosphate <-> D-xylulose 5-phosphate  (cytoplasm)
   Genes: RPE1

13. 6-phosphogluconate phosphatase
   6-phospho-D-gluconate + H2O -> phosphate + D-gluconate  (cytoplasm)
   Note: metabolites observed in metabolomics data (PR #156) | model.S(610,3928) curated (PR #222)

Genes: SOL4, SOL3, ZWF1, PGM2, PGM1, GND2, GND1, PRM15, PRS1, PRS2, PRS3, PRS4, PRS5, RKI1, RPE1, NQM1, TAL1, TKL2, TKL1

Subsystem: Pentose phosphate pathway